KBase model GCF_000012965.1: Phenylalanine, tyrosine and tryptophan biosynthesis
Organism: Sulfurimonas denitrificans DSM 1251
19 reactions and 17 genes.
The model file names no subsystems; reactions are grouped by the subsystem or pathway that their identifiers have in BiGG, VMH, KEGG or MetaCyc, so a group may be only a fragment of its pathway.

1. ATP:shikimate 3-phosphotransferase (rxn01739_c0), EC 2.7.1.71
   ATP + Shikimate ⇌ ADP + H+ + 3-phosphoshikimate  (cytosol)
   Genes: SUDEN_RS02585

2. Phosphoenolpyruvate:3-phosphoshikimate 5-O-(1-carboxyvinyl)-transferase (rxn02476_c0), EC 2.5.1.19
   Phosphoenolpyruvate + 3-phosphoshikimate ⇌ Phosphate + 5-O--1-Carboxyvinyl-3-phosphoshikimate  (cytosol)
   Genes: SUDEN_RS04580

3. 5-O-(1-Carboxyvinyl)-3-phosphoshikimate phosphate-lyase (chorismate-forming) (rxn01255_c0), EC 4.2.3.5
   5-O--1-Carboxyvinyl-3-phosphoshikimate → Phosphate + Chorismate  (cytosol)
   Genes: SUDEN_RS10500

4. Chorismate pyruvate-lyase (amino-accepting) (rxn00727_c0), EC 4.1.3.27
   L-Glutamine + Chorismate → Pyruvate + L-Glutamate + H+ + Anthranilate  (cytosol)
   Genes: SUDEN_RS02955 and SUDEN_RS06685

5. N-(5-Phospho-D-ribosyl)anthranilate:pyrophosphate phosphoribosyl-transferase (rxn00791_c0), EC 2.4.2.18
   Anthranilate + PRPP → PPi + H+ + N-5-phosphoribosyl-anthranilate  (cytosol)
   Genes: SUDEN_RS06030

6. N-(5-Phospho-beta-D-ribosyl)anthranilate ketol-isomerase (rxn02508_c0), EC 5.3.1.24
   N-5-phosphoribosyl-anthranilate ⇌ 1-(2-carboxyphenylamino)-1-deoxyribulose 5-phosphate  (cytosol)
   Genes: SUDEN_RS08355

7. 1-(2-Carboxyphenylamino)-1-deoxy-D-ribulose-5-phosphate carboxy-lyase(cyclizing) (rxn02507_c0), EC 4.1.1.48
   H+ + 1-(2-carboxyphenylamino)-1-deoxyribulose 5-phosphate → H2O + CO2 + Indoleglycerol phosphate  (cytosol)
   Genes: SUDEN_RS03830

8. (1S,2R)-1-C-(indol-3-yl)glycerol 3-phosphate D-glyceraldehyde-3-phosphate-lyase (rxn01682_c0), EC 4.1.2.8, 4.2.1.20
   Indoleglycerol phosphate ⇌ Glyceraldehyde3-phosphate + indol  (cytosol)
   Genes: SUDEN_RS08750 and SUDEN_RS05870

9. L-serine hydro-lyase (adding indole; L-tryptophan-forming) (rxn00474_c0), EC 4.2.1.122, 4.2.1.20
   L-Serine + indol → H2O + L-Tryptophan  (cytosol)
   Genes: SUDEN_RS08750 and SUDEN_RS05870

10. chorismate pyruvate-lyase (amino-accepting; anthranilate-forming) (rxn00726_c0), EC 4.1.3.27
   NH3 + Chorismate → H2O + Pyruvate + H+ + Anthranilate  (cytosol)
   Genes: SUDEN_RS02955 and SUDEN_RS06685

11. Chorismate pyruvatemutase (rxn01256_c0), EC 5.4.99.5
   Chorismate → Prephenate  (cytosol)

12. Prephenate:NAD+ oxidoreductase(decarboxylating) (rxn01268_c0), EC 1.3.1.12
   NAD + Prephenate → NADH + CO2 + p-hydroxyphenylpyruvate  (cytosol)
   Genes: SUDEN_RS03455

13. Prephenate:NADP+ oxidoreductase(decarboxylating) (rxn01269_c0), EC 1.3.1.13
   NADP + Prephenate → NADPH + CO2 + p-hydroxyphenylpyruvate  (cytosol)
   Genes: SUDEN_RS03455

14. prephenate hydro-lyase (decarboxylating; phenylpyruvate-forming) (rxn01000_c0), EC 4.2.1.51, 4.2.1.91
   H+ + Prephenate → H2O + CO2 + Phenylpyruvate  (cytosol)
   Genes: SUDEN_RS02465

15. L-arogenate:2-oxoglutarate aminotransferase (rxn01270_c0), EC 2.6.1.57, 2.6.1.78
   Oxaloacetate + Pretyrosine ⇌ L-Aspartate + Prephenate  (cytosol)
   Genes: SUDEN_RS02470

16. Shikimate:NADP+ 3-oxidoreductase (rxn01740_c0), EC 1.1.1.25, 1.1.1.282
   NADP + Shikimate ⇌ NADPH + H+ + 3-Dehydroshikimate  (cytosol)
   Genes: SUDEN_RS06690

17. Phosphoenolpyruvate:D-erythrose-4-phosphate C-(1-carboxyvinyl)transferase (phosphate hydrolysing, 2-carboxy-2-oxoethyl-forming) (rxn01332_c0), EC 2.5.1.54, 4.1.2.15
   H2O + Phosphoenolpyruvate + D-Erythrose4-phosphate → Phosphate + DAHP  (cytosol)
   Genes: SUDEN_RS06645

18. 2-Dehydro-3-deoxy-D-arabino-heptonate 7-phosphate phosphate-lyase (cyclyzing) (rxn02212_c0), EC 4.2.3.4
   DAHP → Phosphate + 5-Dehydroquinate  (cytosol)
   Genes: SUDEN_RS05355

19. 3-Dehydroquinate hydro-lyase (rxn02213_c0), EC 4.2.1.10
   5-Dehydroquinate → H2O + 3-Dehydroshikimate  (cytosol)
   Genes: SUDEN_RS03595

Genes: SUDEN_RS08750, SUDEN_RS05870, SUDEN_RS02585, SUDEN_RS03455, SUDEN_RS05355, SUDEN_RS02955, SUDEN_RS06685, SUDEN_RS06690, SUDEN_RS02465, SUDEN_RS10500, SUDEN_RS02470, SUDEN_RS08355, SUDEN_RS06030, SUDEN_RS04580, SUDEN_RS03595, SUDEN_RS06645, SUDEN_RS03830